One subsystem of Path2Models BMID000000140448, a genome-scale metabolic model of Coriobacterium glomerans (strain ATCC 49209 / DSM 20642 / JCM 10262 / PW2): 25 reactions and 50 genes.
The model assigns no subsystems; reactions are grouped by the KEGG pathway of their KEGG reaction, so a group may be only a fragment of its pathway. Arrows are two-way because the pipeline did not curate directions.

1. 10-Formyltetrahydrofolate:L-methionyl-tRNA N-formyltransferase, EC 2.1.2.9
   (6S)-5,6,7,8-tetrahydrofolate + N-formylmethionyl-tRNA(fMet) ⇌ 10-formyltetrahydrofolate(2-) + Met-tRNA(Met)  (intracellular)
   Genes: Corgl_1077
   KEGG R03940

2. L-Methionine:tRNAMet ligase (AMP-forming), EC 6.1.1.10
   H(+) + diphosphate(3-) + AMP + Met-tRNA(Met) ⇌ ATP + L-methionine zwitterion + tRNA(Met)  (intracellular)
   Genes: Corgl_0354 or Corgl_1153 or MetaCyc_GH6A_364_MONOMER or MetaCyc_GH6A_1188_MONOMER
   KEGG R03659

3. L-Cysteine:tRNA(Cys) ligase (AMP-forming), EC 6.1.1.16
   H(+) + ATP + L-cysteine zwitterion + tRNA(Cys) ⇌ diphosphate(3-) + AMP + L-cysteinyl-tRNA(Cys)  (intracellular)
   Genes: Corgl_1378 or MetaCyc_GH6A_1424_MONOMER
   KEGG R03650

4. L-glutamate:tRNA(Glu) ligase (AMP-forming), EC 6.1.1.17, 6.1.1.24
   ATP + L-glutamate + tRNA(Glu) ⇌ diphosphate(3-) + AMP + L-glutamyl-tRNA(Glu)  (intracellular)
   Genes: Corgl_0477 or Corgl_1081 or MetaCyc_GH6A_1110_MONOMER
   KEGG R05578

5. Glu-tRNA(Gln):L-glutamine amido-ligase(ADP-forming), EC 6.3.5.7
   H2O + ATP + L-glutamine zwitterion + L-glutamyl-tRNA(Glu) ⇌ 2 H(+) + ADP + L-glutamate + Gln-tRNA(Gln) + phosphate  (intracellular)
   Genes: Corgl_1435 or Corgl_1436 or Corgl_1437 or MetaCyc_GH6A_1485_MONOMER
   KEGG R03905

6. L-Glutamine:tRNA(Gln) ligase (AMP-forming), EC 6.1.1.18
   H(+) + diphosphate(3-) + AMP + Gln-tRNA(Gln) ⇌ ATP + L-glutamine zwitterion + tRNA(Gln)  (intracellular)
   Genes: MetaCyc_GH6A_489_MONOMER
   KEGG R03652

7. Asp-tRNA(Asn):L-glutamine amido-ligase (ADP-forming), EC 6.3.5.6
   H2O + ATP + L-glutamine zwitterion + L-aspartyl-tRNA(Asn) ⇌ 2 H(+) + ADP + L-glutamate + Asn-tRNA(Asn) + phosphate  (intracellular)
   Genes: Corgl_1435 or Corgl_1436 or Corgl_1437
   KEGG R04212

8. L-Asparagine:tRNA(Asn) ligase (AMP-forming), EC 6.1.1.22
   H(+) + diphosphate(3-) + AMP + Asn-tRNA(Asn) ⇌ L-asparagine zwitterion + ATP + tRNA(Asn)  (intracellular)
   Genes: Corgl_1369 or MetaCyc_GH6A_1410_MONOMER
   KEGG R03648

9. L-Glutamate:tRNA(Gln) ligase (AMP-forming), EC 6.1.1.24
   H(+) + ATP + tRNA(Gln) + L-glutamate ⇌ diphosphate(3-) + AMP + L-glutamyl-tRNA(Glu)  (intracellular)
   Genes: MetaCyc_GH6A_1110_MONOMER
   KEGG R03651

10. L-Isoleucine:tRNA(Ile) ligase (AMP-forming), EC 6.1.1.5
   H(+) + diphosphate(3-) + AMP + L-isoleucyl-tRNA(Ile) ⇌ L-isoleucine zwitterion + ATP + tRNA(Ile)  (intracellular)
   Genes: Corgl_1018 or MetaCyc_GH6A_1046_MONOMER
   KEGG R03656

11. L-Histidine:tRNA(His) ligase (AMP-forming), EC 6.1.1.21
   H(+) + diphosphate(3-) + AMP + L-histidyl-tRNA(His) ⇌ L-histidine zwitterion + ATP + tRNA(His)  (intracellular)
   Genes: Corgl_1469 or MetaCyc_GH6A_1518_MONOMER
   KEGG R03655

12. L-Phenylalanine:tRNA(Ala) ligase (AMP-forming), EC 6.1.1.20
   H(+) + diphosphate(3-) + AMP + L-phenylalanyl-tRNA(Phe) ⇌ ATP + tRNA(Phe) + L-phenylalanine  (intracellular)
   Genes: Corgl_1487 or Corgl_1488 or MetaCyc_GH6A_1536_MONOMER or MetaCyc_GH6A_1537_MONOMER
   KEGG R03660

13. L-Arginine:tRNA(Arg) ligase (AMP-forming), EC 6.1.1.19
   2 H(+) + diphosphate(3-) + AMP + Arg-tRNA(Arg) ⇌ ATP + L-argininium(1+) + tRNA(Arg)  (intracellular)
   Genes: Corgl_1144 or MetaCyc_GH6A_1179_MONOMER
   KEGG R03646

14. glycine:tRNA(Gly) ligase (AMP-forming), EC 6.1.1.14
   H(+) + diphosphate(3-) + AMP + glycyl-tRNA(Gly) ⇌ glycine + ATP + tRNA(Gly)  (intracellular)
   Genes: Corgl_0873 or Corgl_0874 or MetaCyc_GH6A_897_MONOMER or MetaCyc_GH6A_898_MONOMER
   KEGG R03654

15. L-Aspartate:tRNA(Asp) ligase (AMP-forming), EC 6.1.1.12, 6.1.1.23
   ATP + L-aspartate(1-) + tRNA(Asp) ⇌ diphosphate(3-) + AMP + L-aspartyl-tRNA(Asn)  (intracellular)
   Genes: Corgl_1461 or MetaCyc_GH6A_1510_MONOMER
   KEGG R05577

16. L-Serine:tRNA(Ser) ligase (AMP-forming), EC 6.1.1.11
   H(+) + diphosphate(3-) + AMP + L-seryl-tRNA(Ser) ⇌ ATP + L-serine + tRNA(Ser)  (intracellular)
   Genes: Corgl_0242 or MetaCyc_GH6A_251_MONOMER
   KEGG R03662

17. L-serine:tRNASec ligase (AMP-forming), EC 6.1.1.11
   H(+) + ATP + L-serine + tRNA(Sec) ⇌ diphosphate(3-) + AMP + L-seryl-tRNA(Sec)  (intracellular)
   Genes: Corgl_0242 or MetaCyc_GH6A_251_MONOMER
   KEGG R08218

18. L-Valine:tRNAVal ligase (AMP-forming), EC 6.1.1.9
   H(+) + diphosphate(3-) + AMP + L-valyl-tRNA(Val) ⇌ L-valine zwitterion + ATP + tRNA(Val)  (intracellular)
   Genes: Corgl_0808 or MetaCyc_GH6A_831_MONOMER
   KEGG R03665

19. L-Alanine:tRNA(Ala) ligase (AMP-forming), EC 6.1.1.7
   H(+) + diphosphate(3-) + AMP + Ala-tRNA(Ala) ⇌ ATP + L-alanine zwitterion + tRNA(Ala)  (intracellular)
   Genes: Corgl_1002 or MetaCyc_GH6A_1030_MONOMER
   KEGG R03038

20. L-Lysine:tRNALys ligase (AMP-forming), EC 6.1.1.6
   H(+) + ATP + L-lysinium(1+) + MNXM95609 ⇌ diphosphate(3-) + AMP + L-lysyl-tRNA(Lys)  (intracellular)
   Genes: Corgl_1395 or MetaCyc_GH6A_1441_MONOMER
   KEGG R03658

21. L-Leucine:tRNA(Leu) ligase (AMP-forming), EC 6.1.1.4
   H(+) + diphosphate(3-) + AMP + Leu-tRNA(Leu) ⇌ L-leucine zwitterion + ATP + tRNA(Leu)  (intracellular)
   Genes: Corgl_1046 or MetaCyc_GH6A_1075_MONOMER
   KEGG R03657

22. L-Threonine:tRNA(Thr) ligase (AMP-forming), EC 6.1.1.3
   H(+) + diphosphate(3-) + AMP + L-threonyl-tRNA(Thr) ⇌ L-threonine zwitterion + ATP + tRNA(Thr)  (intracellular)
   Genes: Corgl_0815
   KEGG R03663

23. L-Tryptophan -tRNA(Trp) ligase (AMP-forming), EC 6.1.1.2
   H(+) + diphosphate(3-) + AMP + L-tryptophyl-tRNA(Trp) ⇌ ATP + tRNA(Trp) + L-tryptophan zwitterion  (intracellular)
   Genes: Corgl_0664 or MetaCyc_GH6A_683_MONOMER
   KEGG R03664

24. L-Tyrosine:tRNA(Tyr) ligase (AMP-forming), EC 6.1.1.1
   H(+) + diphosphate(3-) + AMP + L-tyrosyl-tRNA(Tyr) ⇌ ATP + L-tyrosine zwitterion + tRNA(Tyr)  (intracellular)
   Genes: Corgl_1292 or MetaCyc_GH6A_1333_MONOMER
   KEGG R02918

25. L-proline:tRNA(Pro) ligase (AMP-forming), EC 6.1.1.15
   H(+) + diphosphate(3-) + AMP + L-prolyl-tRNA(Pro) ⇌ L-proline + ATP + tRNA(Pro)  (intracellular)
   Genes: Corgl_0893 or MetaCyc_GH6A_917_MONOMER
   KEGG R03661

Genes: Corgl_1077, Corgl_0477, Corgl_1081, MetaCyc_GH6A_1110_MONOMER, Corgl_1018, MetaCyc_GH6A_1046_MONOMER, Corgl_1369, MetaCyc_GH6A_1410_MONOMER, Corgl_1469, MetaCyc_GH6A_1518_MONOMER, Corgl_1487, Corgl_1488, MetaCyc_GH6A_1536_MONOMER, MetaCyc_GH6A_1537_MONOMER, Corgl_1144, MetaCyc_GH6A_1179_MONOMER, Corgl_1378, MetaCyc_GH6A_1424_MONOMER, Corgl_0873, Corgl_0874, MetaCyc_GH6A_897_MONOMER, MetaCyc_GH6A_898_MONOMER, Corgl_1461, MetaCyc_GH6A_1510_MONOMER, Corgl_0242, MetaCyc_GH6A_251_MONOMER, Corgl_0354, Corgl_1153, MetaCyc_GH6A_364_MONOMER, MetaCyc_GH6A_1188_MONOMER, Corgl_0808, MetaCyc_GH6A_831_MONOMER, Corgl_1002, MetaCyc_GH6A_1030_MONOMER, Corgl_1395, MetaCyc_GH6A_1441_MONOMER, Corgl_1046, MetaCyc_GH6A_1075_MONOMER, Corgl_0815, Corgl_0664, MetaCyc_GH6A_683_MONOMER, Corgl_1292, MetaCyc_GH6A_1333_MONOMER, Corgl_0893, MetaCyc_GH6A_917_MONOMER, Corgl_1435, Corgl_1436, Corgl_1437, MetaCyc_GH6A_1485_MONOMER, MetaCyc_GH6A_489_MONOMER

Subsystem: Aminoacyl-tRNA biosynthesis